Cysteine Metabolism in an organism or community that the file does not name
Subsystem of AP014655.1 (sDiegoMart/coralme), a genome-scale metabolic model of an organism or community that the file does not name. It holds 10 reactions and 13 genes.
The model file names no subsystems; reactions are grouped by the subsystem or pathway that their identifiers have in BiGG, VMH, KEGG or MetaCyc, so a group may be only a fragment of its pathway.

- ATP + Adenosine 5'-phosphosulfate => ADP + H+ + 3'-Phosphoadenylyl sulfate in the cytosol. Adenylyl-sulfate kinase (EC 2.7.1.25, 2.7.7.4), encoded by G_PA14_57720 and G_PA14_57710.
- 3'-Phosphoadenylyl sulfate + Reduced thioredoxin => 2 H+ + Adenosine 3',5'-bisphosphate + Sulfite + Oxidized thioredoxin in the cytosol. Phosphoadenylyl-sulfate reductase (thioredoxin) (EC 1.8.4.8), encoded by (G_PA14_41840 and G_PA14_11340) or (G_PA14_41840 and G_PA14_69200).
- H2O + Adenosine 3',5'-bisphosphate => Phosphate + AMP in the cytosol. 3',5'-bisphosphate nucleotidase (EC 3.1.3.7, 3.1.3.97), encoded by G_PA14_68370.
- 5 H+ + 3 NADPH + Sulfite => 3 H2O + 3 NADP+ + Hydrogen sulfide in the cytosol. Sulfite reductase (NADPH2) (EC 1.8.1.2), encoded by G_PA14_40770 or G_PA14_40770.
- O-Acetyl-L-serine + Hydrogen sulfide => H+ + L-Cysteine + Acetate in the cytosol. Cysteine synthase (EC 2.5.1.47, 2.5.1.65), encoded by G_PA14_29110 or G_PA14_52210.
- 3'-Phosphoadenylyl sulfate + Glutaredoxin (reduced) => 2 H+ + Adenosine 3',5'-bisphosphate + Sulfite + Glutaredoxin (oxidized) in the cytosol. Phosphoadenylyl-sulfate reductase (glutaredoxin) (EC 1.8.4.8), encoded by G_PA14_41840 and G_PA14_67740.
- H2O + Cys-Gly => L-Cysteine + Glycine in the cytosol. Alanyl aminopeptidase (cys-gly) (EC 3.4.11.1, 3.4.11.2, 3.4.11.23, 3.4.13.-, 3.4.13.18), encoded by G_PA14_24270 or G_PA14_14470.
- Acetyl-CoA + L-Serine <=> CoA + O-Acetyl-L-serine in the cytosol. Serine O-acetyltransferase (EC 2.3.1.30), encoded by G_PA14_14700.
- O-Acetyl-L-serine + Thiosulfate => Acetate + S-Sulfo-L-cysteine in the cytosol. O-acetyl-L-serine sulfhydrylase (EC 2.5.1.47), encoded by G_PA14_52210.
- S-Sulfo-L-cysteine + 2 Reduced glutathione => H+ + Sulfite + L-Cysteine + Oxidized glutathione in the cytosol. S-sulfo-L-cysteine sulfite lyase, no gene assigned.